Aminosugar metabolism in Streptococcus pneumoniae GA44378
Subsystem of AGORA2 Streptococcus pneumoniae GA44378, a genome-scale metabolic model of Streptococcus pneumoniae GA44378, version 2.01. It holds 13 reactions and 18 genes.

reaction | equation | compartment | EC | gene rule | PMID
N-Acetylneuraminate lyase | N-acetylneuraminate => N-acetyl-D-mannosamine + Pyruvate | cytosol | 4.1.3.3 | SPAR82_RS11240 or SPAR82_RS09285 | -
N-Acetyl-D-Mannosamine Kinase | N-acetyl-D-mannosamine + ATP => N-acetyl-D-mannosamine 6-phosphate(2-) + ADP + H+ | cytosol | 2.7.1.60 | SPAR82_RS13965 or SPAR82_RS11235 or SPAR82_RS09260 | -
N-acetylmannosamine 6-phosphate epimerase | N-acetyl-D-mannosamine 6-phosphate(2-) <=> N-acetyl-D-glucosamine 6-phosphate(2-) | cytosol | 5.1.3.9 | SPAR82_RS11275 or SPAR82_RS09290 | -
N-Acetylglucosamine-6-Phosphate Deacetylase | N-acetyl-D-glucosamine 6-phosphate(2-) + H2O => Acetate + D-Glucosamine 6-phosphate | cytosol | 3.5.1.25 | SPAR82_RS13410 | -
Glucosamine-6-Phosphate Deaminase | D-Glucosamine 6-phosphate + H2O => D-Fructose 6-phosphate + Ammonium | cytosol | 3.5.99.6 | SPAR82_RS10040 | -
Glutamine-Fructose-6-Phosphate Transaminase | D-Fructose 6-phosphate + L-glutamine => D-Glucosamine 6-phosphate + L-glutamate | cytosol | 2.6.1.16 | 760823.3.253.peg | -
Hexosaminidase | N,N-diacetylchitobiose + H2O <=> 2 N-acetyl-D-glucosamine | cytosol | 3.2.1.52 | SPAR82_RS03635 | -
CMP Sialic Acid Synthase | N-acetylneuraminate + CTP => CMP-N-acetyl-beta-neuraminate(2-) + Diphosphate | cytosol | 2.7.7.43 | SPAR82_RS10205 | -
UDP-N-Acetylglucosamine Diphosphorylase | N-Acetyl-D-glucosamine 1-phosphate + H+ + UTP => Diphosphate + UDP-N-acetyl-alpha-D-glucosamine(2-) | cytosol | 2.7.7.23 | 760823.3.920_5_4.peg | -
UDP-N-acetylglucosamine 2-epimerase | UDP-N-acetyl-alpha-D-glucosamine(2-) <=> UDP-N-acetyl-D-mannosamine | cytosol | 5.1.3.14 | - | -
beta-1,4-N-acetylmannosaminyltransferase | UDP-N-acetyl-D-mannosamine + Undecaprenyl diphospho N-acetyl-glucosamine <=> N-Acetyl-beta-D-mannosaminyl-1,4-N-acetyl-D- glucosaminyldiphosphoundecaprenol + H+ + UDP | cytosol | 2.4.1.187 | - | -
UDP-N-Acetylglucosamine 4-Epimerase | UDP-N-acetyl-alpha-D-glucosamine(2-) <=> UDP-N-acetyl-D-galactosamine(2-) | cytosol | 5.1.3.7 | SPAR82_RS12245 or SPAR82_RS12070 or SPAR82_RS10960 | -
UDP-N-acetylglucosamine 1-carboxyvinyltransferase (EC 2.5.1.7) | Phosphoenolpyruvate + UDP-N-acetyl-alpha-D-glucosamine(2-) <=> phosphate + UDP-N-acetyl-3-O-(1-carboxyvinyl)-D-glucosamine | cytosol | 2.5.1.7 | SPAR82_RS12885 or SPAR82_RS08180 | -

Genes: SPAR82_RS11240, SPAR82_RS09285, SPAR82_RS13410, SPAR82_RS03635, SPAR82_RS11275, SPAR82_RS09290, SPAR82_RS13965, SPAR82_RS11235, SPAR82_RS09260, SPAR82_RS10205, SPAR82_RS10040, 760823.3.253.peg, SPAR82_RS12245, SPAR82_RS12070, SPAR82_RS10960, SPAR82_RS12885, SPAR82_RS08180, 760823.3.920_5_4.peg